A KEGG organism pathway
Organism: Janthinobacterium sp. 1_2014MBL_MicDiv (Prokaryotes > Bacteria > Betaproteobacteria > Janthinobacterium)
Genes are placed on KEGG's reference pathway by orthology. The organism may not use every step.

Reactions:
  UDP-N-acetyl-alpha-D-glucosamine => UDP-N-acetyl-3-(1-carboxyvinyl)-D-glucosamine. Phosphoenolpyruvate + UDP-N-acetyl-alpha-D-glucosamine <=> UDP-N-acetyl-3-(1-carboxyvinyl)-D-glucosamine + Orthophosphate (R00660, EC 2.5.1.7). Catalysed by UDP-N-acetylglucosamine 1-carboxyvinyltransferase: YQ44_27425.
  UDP-N-acetyl-3-(1-carboxyvinyl)-D-glucosamine => UDP-N-acetylmuramate. UDP-N-acetylmuramate + NAD+ <=> UDP-N-acetyl-3-(1-carboxyvinyl)-D-glucosamine + NADH + H+ (R03191, EC 1.3.1.98). Catalysed by UDP-N-acetylmuramate dehydrogenase: YQ44_19315.
  UDP-N-acetylmuramate => UDP-N-acetylmuramoyl-L-alanine. ATP + UDP-N-acetylmuramate + L-Alanine <=> ADP + Orthophosphate + UDP-N-acetylmuramoyl-L-alanine (R03193, EC 6.3.2.8). Catalysed by UDP-N-acetylmuramate--alanine ligase: murC (YQ44_22515).
  UDP-N-acetylmuramoyl-L-alanine => UDP-N-acetylmuramoyl-L-alanyl-D-glutamate. ATP + UDP-N-acetylmuramoyl-L-alanine + D-Glutamate <=> ADP + Orthophosphate + UDP-N-acetylmuramoyl-L-alanyl-D-glutamate (R02783, EC 6.3.2.9). Catalysed by UDP-N-acetylmuramoylalanine--D-glutamate ligase: YQ44_22530.
  UDP-N-acetylmuramoyl-L-alanyl-gamma-D-glutamyl-L-lysine + D-Alanyl-D-alanine => UDPMurNAc(oyl-L-Ala-D-gamma-Glu-L-Lys-D-Ala-D-Ala). ATP + UDP-N-acetylmuramoyl-L-alanyl-gamma-D-glutamyl-L-lysine + D-Alanyl-D-alanine <=> ADP + Orthophosphate + UDPMurNAc(oyl-L-Ala-D-gamma-Glu-L-Lys-D-Ala-D-Ala) (R04573, EC 6.3.2.10). Catalysed by UDP-N-acetylmuramoyl-tripeptide--D-alanyl-D-alanine ligase: YQ44_22540.
  UDPMurNAc(oyl-L-Ala-D-gamma-Glu-L-Lys-D-Ala-D-Ala) + di-trans,poly-cis-Undecaprenyl phosphate => MurAc(oyl-L-Ala-D-gamma-Glu-L-Lys-D-Ala-D-Ala)-diphospho-undecaprenol. UDPMurNAc(oyl-L-Ala-D-gamma-Glu-L-Lys-D-Ala-D-Ala) + di-trans,poly-cis-Undecaprenyl phosphate <=> UMP + MurAc(oyl-L-Ala-D-gamma-Glu-L-Lys-D-Ala-D-Ala)-diphospho-undecaprenol (R05629, EC 2.7.8.13). Catalysed by phospho-N-acetylmuramoyl-pentapeptide-transferase: YQ44_22535.
  MurAc(oyl-L-Ala-D-gamma-Glu-L-Lys-D-Ala-D-Ala)-diphospho-undecaprenol => Undecaprenyl-diphospho-N-acetylmuramoyl-(N-acetylglucosamine)-L-alanyl-gamma-D-glutamyl-L-lysyl-D-alanyl-D-alanine. MurAc(oyl-L-Ala-D-gamma-Glu-L-Lys-D-Ala-D-Ala)-diphospho-undecaprenol + UDP-N-acetyl-alpha-D-glucosamine <=> Undecaprenyl-diphospho-N-acetylmuramoyl-(N-acetylglucosamine)-L-alanyl-gamma-D-glutamyl-L-lysyl-D-alanyl-D-alanine + UDP (R05662, EC 2.4.1.227). Catalysed by UDP-N-acetylglucosamine--N-acetylmuramyl-(pentapeptide) pyrophosphoryl-undecaprenol N-acetylglucosamine transferase: YQ44_22520.
  UDP-N-acetylmuramoyl-L-alanyl-D-glutamate => UDP-N-acetylmuramoyl-L-alanyl-gamma-D-glutamyl-meso-2,6-diaminopimelate. ATP + UDP-N-acetylmuramoyl-L-alanyl-D-glutamate + meso-2,6-Diaminoheptanedioate <=> ADP + Orthophosphate + UDP-N-acetylmuramoyl-L-alanyl-gamma-D-glutamyl-meso-2,6-diaminopimelate (R02788, EC 6.3.2.13). Catalysed by UDP-N-acetylmuramoyl-L-alanyl-D-glutamate--2,6-diaminopimelate ligase: YQ44_22545.
  UDP-N-acetylmuramoyl-L-alanyl-gamma-D-glutamyl-meso-2,6-diaminopimelate + D-Alanyl-D-alanine => UDP-N-acetylmuramoyl-L-alanyl-D-glutamyl-6-carboxy-L-lysyl-D-alanyl-D-alanine. ATP + UDP-N-acetylmuramoyl-L-alanyl-gamma-D-glutamyl-meso-2,6-diaminopimelate + D-Alanyl-D-alanine <=> ADP + Orthophosphate + UDP-N-acetylmuramoyl-L-alanyl-D-glutamyl-6-carboxy-L-lysyl-D-alanyl-D-alanine (R04617, EC 6.3.2.10). Catalysed by UDP-N-acetylmuramoyl-tripeptide--D-alanyl-D-alanine ligase: YQ44_22540.
  UDP-N-acetylmuramoyl-L-alanyl-D-glutamyl-6-carboxy-L-lysyl-D-alanyl-D-alanine + di-trans,poly-cis-Undecaprenyl phosphate => Undecaprenyl-diphospho-N-acetylmuramoyl-L-alanyl-D-glutamyl-meso-2,6-diaminopimeloyl-D-alanyl-D-alanine. UDP-N-acetylmuramoyl-L-alanyl-D-glutamyl-6-carboxy-L-lysyl-D-alanyl-D-alanine + di-trans,poly-cis-Undecaprenyl phosphate <=> UMP + Undecaprenyl-diphospho-N-acetylmuramoyl-L-alanyl-D-glutamyl-meso-2,6-diaminopimeloyl-D-alanyl-D-alanine (R05630, EC 2.7.8.13). Catalysed by phospho-N-acetylmuramoyl-pentapeptide-transferase: YQ44_22535.
  Undecaprenyl-diphospho-N-acetylmuramoyl-L-alanyl-D-glutamyl-meso-2,6-diaminopimeloyl-D-alanyl-D-alanine => Undecaprenyl-diphospho-N-acetylmuramoyl-(N-acetylglucosamine)-L-alanyl-D-glutamyl-meso-2,6-diaminopimeloyl-D-alanyl-D-alanine. Undecaprenyl-diphospho-N-acetylmuramoyl-L-alanyl-D-glutamyl-meso-2,6-diaminopimeloyl-D-alanyl-D-alanine + UDP-N-acetyl-alpha-D-glucosamine <=> Undecaprenyl-diphospho-N-acetylmuramoyl-(N-acetylglucosamine)-L-alanyl-D-glutamyl-meso-2,6-diaminopimeloyl-D-alanyl-D-alanine + UDP (R05032, EC 2.4.1.227). Catalysed by UDP-N-acetylglucosamine--N-acetylmuramyl-(pentapeptide) pyrophosphoryl-undecaprenol N-acetylglucosamine transferase: YQ44_22520.
  UDP-N-acetyl-3-(1-carboxyvinyl)-D-glucosamine => UDP-N-acetylmuramate. UDP-N-acetylmuramate + NADP+ <=> UDP-N-acetyl-3-(1-carboxyvinyl)-D-glucosamine + NADPH + H+ (R03192, EC 1.3.1.98). Catalysed by UDP-N-acetylmuramate dehydrogenase: YQ44_19315.
  D-Alanine <=> D-Alanyl-D-alanine. ATP + 2 D-Alanine <=> ADP + Orthophosphate + D-Alanyl-D-alanine (R01150, EC 6.3.2.4). Catalysed by D-alanine-D-alanine ligase: YQ44_22510.
  trans,trans-Farnesyl diphosphate => di-trans,poly-cis-Undecaprenyl diphosphate. trans,trans-Farnesyl diphosphate + 8 Isopentenyl diphosphate <=> di-trans,poly-cis-Undecaprenyl diphosphate + 8 Diphosphate (R06447, EC 2.5.1.31). Catalysed by undecaprenyl diphosphate synthase: YQ44_14705.
  di-trans,poly-cis-Undecaprenyl diphosphate => di-trans,poly-cis-Undecaprenyl phosphate. di-trans,poly-cis-Undecaprenyl diphosphate + H2O <=> di-trans,poly-cis-Undecaprenyl phosphate + Orthophosphate (R05627, EC 3.6.1.27). Catalysed by undecaprenyl-diphosphatase: YQ44_11525, YQ44_01040.

Other genes on the map:
  YQ44_02530: peptidoglycan transglycosylase [K03814; EC 2.4.99.28]
  YQ44_10745: penicillin-binding protein [K05366; EC 2.4.99.28, 3.4.16.4]
  YQ44_24760: penicillin-binding protein [K05366; EC 2.4.99.28, 3.4.16.4]
  YQ44_09830: penicillin-binding protein [K05366; EC 2.4.99.28, 3.4.16.4]
  YQ44_18345: penicillin-binding protein [K05367; EC 2.4.99.28]
  YQ44_23460: penicillin-binding protein [K05515; EC 3.4.16.4]
  YQ44_22550: cell division protein [K03587; EC 3.4.16.4]
  YQ44_00085: cytochrome C550 [K07258; EC 3.4.16.4]
  YQ44_27205: D-alanyl-D-alanine carboxypeptidase [K07259; EC 3.4.16.4, 3.4.21.-]

The pathway described above: Peptidoglycan biosynthesis - Janthinobacterium sp. 1_2014MBL_MicDiv
KEGG pathway jaz00550
Class: Metabolism > Glycan biosynthesis and metabolism
